Cardiolipin Biosynthesis CL(12:0/14:0/20:1(11Z)/22:1(11Z)) (PW006319)

Organism: Saccharomyces cerevisiae S288C
Source: YMDB

Reactions of these enzymes among the pathway's metabolites
1. CDP-DG(16:0/16:0) + Glycerol 3-phosphate => PGP(16:0/16:0) + hydron + Cytidine monophosphate; enzyme: CDP-diacylglycerol--glycerol-3-phosphate 3-phosphatidyltransferase (PGS1)
2. PGP(16:0/16:0) + water => phosphate + PG(16:0/16:0); enzyme: Phosphatidylglycerophosphatase GEP4, mitochondrial (GEP4)
3. PG(16:0/16:0) + CDP-DG(16:0/16:0) => Cytidine monophosphate + Hydrogen Ion + CL(12:0/14:0/20:1(11Z)/22:1(11Z)); enzyme: Cardiolipin synthase (CRD1)
4. CL(12:0/14:0/20:1(11Z)/22:1(11Z)) => 1-MLCL(0:0/16:0/16:0/16:0); enzyme: Cld1p (N1P9W4)
5. PA(12:0/14:0) + Hydrogen Ion + Cytidine triphosphate => Pyrophosphate + CDP-DG(12:0/14:0); enzyme: Phosphatidate cytidylyltransferase (CDS1), Phosphatidate cytidylyltransferase, mitochondrial (TAM41)
6. CDP-DG(12:0/14:0) + Glycerol 3-phosphate => PGP(16:0/16:0) + Hydrogen Ion + Cytidine monophosphate; enzyme: CDP-diacylglycerol--glycerol-3-phosphate 3-phosphatidyltransferase (PGS1)
7. 2-MLCL(12:0/14:0/20:1(11Z)/0:0) => CL(12:0/14:0/20:1(11Z)/22:1(11Z)); enzyme: Taz1p (N1NWI7)

Proteins
Probable 1-acyl-sn-glycerol-3-phosphate acyltransferase (SLC1, YDL052C, P33333); Glycerol-3-phosphate O-acyltransferase 1 (GPT1, YBL011W, P32784); Glycerol-3-phosphate O-acyltransferase 2 (GPT2, YKR067W, P36148); Lysophospholipid acyltransferase (ALE1, YOR175C, Q08548); CDP-diacylglycerol--glycerol-3-phosphate 3-phosphatidyltransferase (PGS1, YCL004W, P25578); Phosphatidate cytidylyltransferase (CDS1, YBR029C, P38221); Cardiolipin synthase (CRD1, YDL142C, Q07560); Lipase 5 (TGL5, YOR081C, Q12043); Lipase 4 (TGL4, YKR089C, P36165); Phosphatidylglycerophosphatase GEP4, mitochondrial (GEP4, YHR100C, P38812); Taz1p (N1NWI7); Cld1p (N1P9W4); Mitochondrial distribution and morphology protein 35 (MDM35, YKL053C-A, O60200); Mitochondrial distribution and morphology protein 10 (MDM10, YAL010C, P18409); Maintenance of mitochondrial morphology protein 1 (MMM1, YLL006W, P41800); Mitochondrial distribution and morphology protein 34 (MDM34, YGL219C, P53083); Phosphatidate cytidylyltransferase, mitochondrial (TAM41, YGR046W, P53230); Protein UPS1, mitochondrial (UPS1, YLR193C, Q05776); Lysophosphatidic acid:oleoyl-CoA acyltransferase 1 (LOA1, YPR139C, Q06508); Mitochondrial distribution and morphology protein 12 (MDM12, YOL009C, Q92328)

Metabolites
Coenzyme A; Glycerol 3-phosphate; Pyrophosphate; LPA(16:0/0:0); Cytidine triphosphate; Palmityl-CoA; Dihydroxyacetone phosphate; Cytidine monophosphate; NADPH; NADP; hexadec-2-enoyl-CoA; palmitoyl-CoA; hydron; water; phosphate; PA(16:0/16:1(9Z)); CL(12:0/14:0/20:1(11Z)/22:1(11Z)); 1-MLCL(0:0/16:0/16:0/16:0); 2-MLCL(12:0/14:0/20:1(11Z)/0:0); CDP-DG(12:0/14:0); CDP-DG(16:0/16:0); PA(12:0/14:0); PGP(16:0/16:0); PG(16:0/16:0); Glycerone phosphate